One subsystem of Lactobacillus rhamnosus strain BPL15 (Tjmoutinho/Lactobacillus), a genome-scale metabolic model of Lacticaseibacillus rhamnosus: 10 reactions and 6 genes.
The model file names no subsystems; reactions are grouped by the subsystem or pathway that their identifiers have in BiGG, VMH, KEGG or MetaCyc, so a group may be only a fragment of its pathway.

1. CoA:apo-[acyl-carrier-protein] pantetheinephosphotransferase, EC 2.7.8.-, 2.7.8.7
   CoA + apo-ACP <=> Adenosine 3-5-bisphosphate + ACP  (cytosol)
   Genes: 47715__SBML_DOTwSBML_DOT__peg_._1410

2. ATP:pantothenate 4'-phosphotransferase, EC 2.7.1.33
   ATP + PAN <=> ADP + H+ + 4-phosphopantothenate  (cytosol)
   Genes: 47715__SBML_DOTwSBML_DOT__peg_._1797 or 47715__SBML_DOTwSBML_DOT__peg_._1797

3. (R)-4'-Phosphopantothenate:L-cysteine ligase, EC 6.3.2.5
   CTP + L-Cysteine + 4-phosphopantothenate => PPi + CMP + 2 H+ + (R)-4'-Phosphopantothenoyl-L-cysteine  (cytosol)
   Genes: 47715__SBML_DOTwSBML_DOT__peg_._2099

4. ATP:pantothenate 4'-phosphotransferase, EC 2.7.1.33
   ATP + N-Pantothenoylcysteine <=> ADP + H+ + (R)-4'-Phosphopantothenoyl-L-cysteine  (cytosol)
   Genes: 47715__SBML_DOTwSBML_DOT__peg_._1797

5. N-[(R)-4'-Phosphopantothenoyl]-L-cysteine carboxy-lyase, EC 4.1.1.36
   H+ + (R)-4'-Phosphopantothenoyl-L-cysteine => CO2 + Phosphopantetheine  (cytosol)
   Genes: 47715__SBML_DOTwSBML_DOT__peg_._2099 and 47715__SBML_DOTwSBML_DOT__peg_._2099

6. ATP:pantetheine-4'-phosphate adenylyltransferase, EC 2.7.7.3
   ATP + Phosphopantetheine <=> PPi + Dephospho-CoA  (cytosol)
   Genes: 47715__SBML_DOTwSBML_DOT__peg_._2413

7. ATP:dephospho-CoA 3'-phosphotransferase, EC 2.7.1.24
   ATP + Dephospho-CoA => ADP + CoA + H+  (cytosol)
   Genes: 47715__SBML_DOTwSBML_DOT__peg_._2017

8. ATP:pantothenate 4'-phosphotransferase, EC 2.7.1.33, 2.7.1.34
   ATP + Pantetheine <=> ADP + H+ + Phosphopantetheine  (cytosol)
   Genes: 47715__SBML_DOTwSBML_DOT__peg_._1797

9. (R)-4'-Phosphopantothenate:L-cysteine ligase, EC 6.3.2.5, 6.3.2.51
   ATP + L-Cysteine + 4-phosphopantothenate => PPi + AMP + 2 H+ + (R)-4'-Phosphopantothenoyl-L-cysteine  (cytosol)
   Genes: 47715__SBML_DOTwSBML_DOT__peg_._2099

10. 5,10-Methylenetetrahydrofolate:3-methyl-2-oxobutanoate hydroxymethyltransferase, EC 2.1.2.11
   H2O + 3-Methyl-2-oxobutanoate + 5-10-Methylenetetrahydrofolate <=> Tetrahydrofolate + 2-Dehydropantoate  (cytosol)
   Genes: 47715__SBML_DOTwSBML_DOT__peg_._1965

Genes: 47715__SBML_DOTwSBML_DOT__peg_._2099, 47715__SBML_DOTwSBML_DOT__peg_._2017, 47715__SBML_DOTwSBML_DOT__peg_._2413, 47715__SBML_DOTwSBML_DOT__peg_._1410, 47715__SBML_DOTwSBML_DOT__peg_._1797, 47715__SBML_DOTwSBML_DOT__peg_._1965

Subsystem: Pantothenate and CoA biosynthesis